Urea cycle in Staphylococcus aureus M0565
Subsystem of AGORA2 Staphylococcus aureus M0565, a genome-scale metabolic model of Staphylococcus aureus M0565, version 2.01. It holds 6 reactions and 7 genes.

reaction | equation | compartment | EC | gene rule | PMID
ACGS: N-acetylglutamate synthase | Acetyl-CoA + L-glutamate → N-acetyl-L-glutamate(2-) + CoA + H+ | cytosol | 2.3.1.1 | 1158687.3.131_19_1.peg or 1158687.3.131_19_1.peg | -
ACODAr: Acetylornithine deacetylase, reversible | N(2)-acetyl-L-ornithine + H2O ⇌ Acetate + Ornithine | cytosol | 3.5.1.14, 3.5.1.16 | 1158687.3.133.peg or 1158687.3.842_8.peg | -
OCBT: ornithine carbamoyltransferase | Carbamoyl phosphate + Ornithine ⇌ L-citrulline + H+ + phosphate | cytosol | 2.1.3.3 | 1158687.3.1054_21.peg or 1158687.3.2547_21.peg | -
AGPR: N-acetyl-g-glutamyl-phosphate reductase | 2-acetamido-5-oxopentanoate + NADP+ + phosphate ⇌ N-acetyl-L-gamma-glutamyl phosphate(3-) + H+ + NADPH | cytosol | 1.2.1.38 | 1158687.3.130.peg | -
ARGN: Arginase | L-arginine + H2O → Ornithine + Urea | cytosol | 3.5.3.1 | U1W_RS14545 | -
SPMS: Spermidine Synthase | S-Adenosylmethioninamine + Putrescine → 5-Methylthioadenosine + H+ + Spermidine | cytosol | 2.5.1.16 | - | -